Folate Metabolism in an organism or community that the file does not name
Subsystem of SRR9219825.asm1 (Gibbons-Lab/2021_microbiome_course_data), a genome-scale metabolic model of an organism or community that the file does not name. It holds 12 reactions and 11 genes.
The model file names no subsystems; reactions are grouped by the subsystem or pathway that their identifiers have in BiGG, VMH, KEGG or MetaCyc, so a group may be only a fragment of its pathway.

- Folate + NADPH + H+ -> 7,8-Dihydrofolate + NADP+ in the cytosol. Folate reductase (EC 1.5.1.3), encoded by k141_66_244.
- ATP + Formate + 5,6,7,8-Tetrahydrofolate -> 10-Formyltetrahydrofolate + ADP + Phosphate in the cytosol. Formate-tetrahydrofolate ligase (EC 6.3.4.3), encoded by k141_20_336 or k141_66_15.
- H2O + 5,10-Methenyltetrahydrofolate <-> 10-Formyltetrahydrofolate + H+ in the cytosol. Methenyltetrahydrofolate cyclohydrolase (EC 1.5.1.15, 3.5.4.9), encoded by k141_20_336 or k141_66_15.
- Glycine + NAD+ + 5,6,7,8-Tetrahydrofolate -> CO2 + 5,10-Methylenetetrahydrofolate + NADH + Ammonium in the cytosol. Glycine Cleavage System (EC 1.4.4.2, 1.8.1.4, 2.1.2.10), encoded by k141_63_56 or (k141_20_37 and k141_63_56).
- 5,10-Methylenetetrahydrofolate + NADP+ <-> 5,10-Methenyltetrahydrofolate + NADPH in the cytosol. Methylenetetrahydrofolate dehydrogenase (NADP) (EC 1.5.1.5), encoded by k141_20_336 or k141_66_15.
- H2O + 5,10-Methenyltetrahydrofolate -> 10-Formyltetrahydrofolate + H+ in the cytosol. Methenyltetrahydrofolate cyclohydrolase (EC 1.5.1.15, 3.5.4.9), encoded by k141_20_336.
- H2O + 5,10-Methenyltetrahydrofolate -> 5-Formyltetrahydrofolate + H+ in the cytosol. Tetrahydrofolate aminomethyltransferase (EC 2.1.2.10), encoded by k141_20_91.
- 5-Formyltetrahydrofolate + ATP -> ADP + 5,10-Methenyltetrahydrofolate + Phosphate in the cytosol. 5 formethyltetrahydrofolate cyclo ligase (EC 6.3.3.2), encoded by k141_66_136.
- 5,10-Methylenetetrahydrofolate + NAD+ -> 5,10-Methenyltetrahydrofolate + NADH in the cytosol. Methylenetetrahydrofolate dehydrogenase  NAD (EC 1.5.1.15), encoded by k141_20_336.
- 2 H+ + 5,10-Methylenetetrahydrofolate + NADPH -> 5-Methyltetrahydrofolate + NADP+ in the cytosol. 5 10 methylenetetrahydrofolatereductase  NADPH (EC 1.5.1.20), encoded by k141_20_240.
- 2 Amino 4 hydroxy 6 hydroxymethyl 7 8 dihydropteridine + ATP -> 2 Amino 4 hydroxy 6 hydroxymethyl 7 8 dihydropteridine diphosphate + AMP + H+ in the cytosol. 2-amino-4-hydroxy-6-hydroxymethyldihydropteridine diphosphokinase, encoded by k141_66_265 or k141_66_266 or k141_66_267.
- 2 Amino 4 hydroxy 6 hydroxymethyl 7 8 dihydropteridine diphosphate + 4-Aminobenzoate -> Dihydropteroate + Diphosphate in the cytosol. Dihydropteroate synthase (EC 2.5.1.15), encoded by k141_66_266.